Legionella pneumophila subsp. pneumophila str. Philadelphia 1 SEED model (ModelSEED/ProjectNotebooks): NAD and NADP cofactor biosynthesis global
Organism: Legionella pneumophila subsp. pneumophila str. Philadelphia 1
9 reactions and 8 genes.

reaction | equation | compartment | EC | gene rule | PMID
rxn00338: L-aspartate oxidase | O2 + L-Aspartate -> H2O2 + H+ + Iminoaspartate | cytosol | 1.4.3.16 | peg.1484 | -
rxn02988: quinolinate synthase | Glycerone-phosphate + Iminoaspartate -> 2 H2O + Phosphate + H+ + Quinolinate | cytosol | 2.5.1.72 | peg.1483 | -
rxn02402: Nicotinate-nucleotide:pyrophosphate phosphoribosyltransferase | 2 H+ + PRPP + Quinolinate -> CO2 + PPi + Nicotinate ribonucleotide | cytosol | 2.4.2.19 | peg.1547 | -
rxn01265: Nicotinate D-ribonucleotide:pyrophosphate phosphoribosyltransferase | PPi + Nicotinate ribonucleotide <-> H+ + PRPP + Niacin | cytosol | 2.4.2.11 | peg.1732 | -
rxn02155: ATP:nicotinamide-nucleotide adenylyltransferase | ATP + Nicotinate ribonucleotide <-> PPi + Deamido-NAD | cytosol | 2.7.7.1 | peg.126 | -
rxn00138: Deamino-NAD+:ammonia ligase (AMP-forming) | ATP + NH3 + Deamido-NAD -> NAD + PPi + AMP | cytosol | 6.3.1.5 | peg.1316 | -
rxn00190: Deamido-NAD+:L-glutamine amido-ligase (AMP-forming) | H2O + ATP + L-Glutamine + Deamido-NAD -> NAD + PPi + AMP + L-Glutamate | cytosol | 6.3.5.1 | peg.1316 | -
rxn00077: ATP:NAD+ 2'-phosphotransferase | ATP + NAD <-> NADP + ADP | cytosol | 2.7.1.23 | peg.2763 | -
rxn00938: Nicotinamide amidohydrolase | H2O + Nicotinamide -> NH3 + Niacin | cytosol | 3.5.1.19 | peg.1733 | -

Genes: peg.1732, peg.1483, peg.1547, peg.1316, peg.1484, peg.2763, peg.126, peg.1733